Fatty acid synthesis in an organism or community that the file does not name
Subsystem of Leaf299 (apachecolab/GEM-Generation-Pipeline), a genome-scale metabolic model of an organism or community that the file does not name. It holds 30 reactions and 12 genes.

1. Acyl-[acyl-carrier-protein] synthetase  (n-C14:1) (AACPS2), EC 6.2.1.20
   Acyl carrier protein + ATP + Tetradecenoate (n-C14:1) => AMP + Diphosphate + Cis-tetradec-7-enoyl-[acyl-carrier protein] (n-C14:1)  (cytosol)

2. Fatty acid synthase  n C80   lumped reaction (FAS80_L), EC 2.3.1.85
   Acetyl-CoA + 8 H+ + 3 Malonyl CoA + 6 NADPH => 3 CO_2 + 4 CoA + 2 H_2O + 6 NADP+ + Octanoate (n-C8:0)  (cytosol)
   Genes: WP_055788710.1

3. 3-hydroxyacyl-CoA dehydratase (3-hydroxybutanoyl-CoA) (ECOAH1), EC 4.2.1.150, 4.2.1.17, 4.2.1.55
   (S)-3-Hydroxybutanoyl-CoA <=> Crotonoyl-CoA + H_2O  (cytosol)
   Genes: WP_055792248.1

4. 3-hydroxyacyl-CoA dehydratase (3-hydroxyhexanoyl-CoA) (ECOAH2), EC 4.2.1.17, 4.2.1.74
   (S)-3-Hydroxyhexanoyl-CoA <=> H_2O + Trans-Hex-2-enoyl-CoA  (cytosol)
   Genes: WP_055792248.1

5. 3-hydroxyacyl-CoA dehydratase (3-hydroxyoctanoyl-CoA) (ECOAH3), EC 4.2.1.17, 4.2.1.74
   (S)-3-Hydroxyoctanoyl-CoA <=> H_2O + Trans-Oct-2-enoyl-CoA  (cytosol)
   Genes: WP_055792248.1

6. 3-hydroxyacyl-CoA dehydratase (3-hydroxydecanoyl-CoA) (ECOAH4), EC 4.2.1.17, 4.2.1.74
   (S)-3-Hydroxydecanoyl-CoA <=> Trans-Dec-2-enoyl-CoA + H_2O  (cytosol)
   Genes: WP_055792248.1

7. 3-hydroxyacyl-CoA dehydratase (3-hydroxydodecanoyl-CoA) (ECOAH5), EC 4.2.1.17, 4.2.1.74
   (S)-3-Hydroxydodecanoyl-CoA <=> Trans-Dodec-2-enoyl-CoA + H_2O  (cytosol)
   Genes: WP_055792248.1

8. 3-hydroxyacyl-CoA dehydratase (3-hydroxytetradecanoyl-CoA) (ECOAH6), EC 4.2.1.17, 4.2.1.74
   (S)-3-Hydroxytetradecanoyl-CoA <=> H_2O + Trans-Tetradec-2-enoyl-CoA  (cytosol)
   Genes: WP_055792248.1

9. 3-hydroxyacyl-CoA dehydratase (3-hydroxyhexadecanoyl-CoA) (ECOAH7), EC 4.2.1.17, 4.2.1.74
   (S)-3-Hydroxyhexadecanoyl-CoA <=> H_2O + Trans-Hexadec-2-enoyl-CoA  (cytosol)
   Genes: WP_055792248.1

10. Fatty-acid-CoA thioesterase (decanoate) (FACOAE100), EC 3.1.2.2
   Decanoyl-CoA (n-C10:0CoA) + H_2O => CoA + Decanoate (n-C10:0) + H+  (cytosol)
   Genes: WP_230670901.1

11. Fatty acid synthase  n C120 (FAS120), EC 2.3.1.85
   Decanoate (n-C10:0) + 3 H+ + Malonyl CoA + 2 NADPH => CO_2 + CoA + Dodecanoate (n-C12:0) + H_2O + 2 NADP+  (cytosol)
   Genes: WP_055788710.1

12. Acyl-[acyl-carrier-protein] synthetase  (n-C12:0) (AACPS7), EC 6.2.1.
   Acyl carrier protein + ATP + Dodecanoate (n-C12:0) => AMP + Dodecanoyl-ACP (n-C12:0ACP) + Diphosphate  (cytosol)

13. Fatty acid synthase  n C140 (FAS140), EC 2.3.1.85
   Dodecanoate (n-C12:0) + 3 H+ + Malonyl CoA + 2 NADPH => CO_2 + CoA + H_2O + 2 NADP+ + Tetradecanoate (n-C14:0)  (cytosol)
   Genes: WP_055788710.1 or WP_055792755.1

14. Fatty-acid-CoA thioesterase (dodecanoate) (FACOAE120), EC 3.1.2.2
   Dodecanoyl-CoA (n-C12:0CoA) + H_2O => CoA + Dodecanoate (n-C12:0) + H+  (cytosol)
   Genes: WP_230670901.1

15. Long-Chain-Fatty-Acid Coenzyme A Ligase (HMR_0188)
   ATP + CoA + Dodecanoate (n-C12:0) => AMP + Dodecanoyl-CoA (n-C12:0CoA) + Diphosphate  (cytosol)
   Genes: WP_055787932.1

16. Fatty-acid-CoA thioesterase (tetradecanoate) (FACOAE140), EC 3.1.2.2
   H_2O + Tetradecanoyl-CoA (n-C14:0CoA) => CoA + H+ + Tetradecanoate (n-C14:0)  (cytosol)
   Genes: WP_055787957.1 or WP_230670901.1

17. Fatty acid synthase  n C160 (FAS160), EC 2.3.1.85
   3 H+ + Malonyl CoA + 2 NADPH + Tetradecanoate (n-C14:0) => CO_2 + CoA + H_2O + Hexadecanoate (n-C16:0) + 2 NADP+  (cytosol)
   Genes: WP_055788710.1

18. Fatty acid synthase  n C180 (FAS180), EC 2.3.1.85
   3 H+ + Hexadecanoate (n-C16:0) + Malonyl CoA + 2 NADPH => CO_2 + CoA + H_2O + 2 NADP+ + Octadecanoate (n-C18:0)  (cytosol)
   Genes: WP_055788710.1

19. Fatty acid synthase  n C100 (FAS100), EC 2.3.1.85
   3 H+ + Malonyl CoA + 2 NADPH + Octanoate (n-C8:0) => CO_2 + CoA + Decanoate (n-C10:0) + H_2O + 2 NADP+  (cytosol)
   Genes: WP_055788710.1

20. 3-hydroxyacyl-CoA dehydrogenase (acetoacetyl-CoA) (HACD1), EC 1.1.1.35
   Acetoacetyl-CoA + H+ + NADH <=> (S)-3-Hydroxybutanoyl-CoA + NAD+  (cytosol)
   Genes: WP_055792248.1

21. 3-hydroxyacyl-CoA dehydrogenase (3-oxohexanoyl-CoA) (HACD2), EC 1.1.1.211, 1.1.1.35
   3-Oxohexanoyl-CoA + H+ + NADH <=> (S)-3-Hydroxyhexanoyl-CoA + NAD+  (cytosol)
   Genes: WP_055792248.1

22. 3-hydroxyacyl-CoA dehydrogenase (3-oxooctanoyl-CoA) (HACD3), EC 1.1.1.211, 1.1.1.35
   3-Oxooctanoyl-CoA + H+ + NADH <=> (S)-3-Hydroxyoctanoyl-CoA + NAD+  (cytosol)
   Genes: WP_055792248.1

23. 3-hydroxyacyl-CoA dehydrogenase (3-oxodecanoyl-CoA) (HACD4), EC 1.1.1.211, 1.1.1.35
   3-Oxodecanoyl-CoA + H+ + NADH <=> (S)-3-Hydroxydecanoyl-CoA + NAD+  (cytosol)
   Genes: WP_055792248.1

24. 3-hydroxyacyl-CoA dehydrogenase (3-oxododecanoyl-CoA) (HACD5), EC 1.1.1.211, 1.1.1.35
   3-Oxododecanoyl-CoA + H+ + NADH <=> (S)-3-Hydroxydodecanoyl-CoA + NAD+  (cytosol)
   Genes: WP_055792248.1

25. 3-hydroxyacyl-CoA dehydrogenase (3-oxotetradecanoyl-CoA) (HACD6), EC 1.1.1.211, 1.1.1.35
   3-Oxotetradecanoyl-CoA + H+ + NADH <=> (S)-3-Hydroxytetradecanoyl-CoA + NAD+  (cytosol)
   Genes: WP_055792248.1

26. 3-hydroxyacyl-CoA dehydrogenase (3-oxohexadecanoyl-CoA) (HACD7), EC 1.1.1.211, 1.1.1.35
   3-Oxohexadecanoyl-CoA + H+ + NADH <=> (S)-3-Hydroxyhexadecanoyl-CoA + NAD+  (cytosol)
   Genes: WP_055792248.1

27. 3 hydroxyacyl CoA dehydrogenase  2 Methylacetoacetyl CoA (HACD9), EC 1.1.1.178, 1.1.1.35
   (S)-3-Hydroxy-2-methylbutyryl-CoA + NAD+ <=> 2-Methyl-3-acetoacetyl-CoA + H+ + NADH  (cytosol)
   Genes: WP_055791309.1 or WP_055792248.1 or WP_055793508.1

28. B-ketoacyl synthetase (octadecanoate) (KAS13), EC 2.3.1.41
   Acetyl-CoA + 23 H+ + 8 Malonyl CoA + 16 NADPH => 8 CO_2 + 9 CoA + 7 H_2O + 16 NADP+ + Octadecanoate (n-C18:0)  (cytosol)
   Genes: (WP_055790092.1 and WP_055790347.1 and WP_055792760.1) or (WP_055790092.1 and WP_055792146.1 and WP_055792760.1)

29. B-ketoacyl synthetase (n-C14:0) (KAS2), EC 2.3.1.41
   Acetyl-CoA + 17 H+ + 6 Malonyl CoA + 12 NADPH => 6 CO_2 + 7 CoA + 5 H_2O + 12 NADP+ + Tetradecanoate (n-C14:0)  (cytosol)
   Genes: (WP_055790092.1 and WP_055790347.1 and WP_055792760.1) or (WP_055790092.1 and WP_055792146.1 and WP_055792760.1)

30. B-ketoacyl synthetase (palmitate, n-C16:0) (KAS8), EC 2.3.1.41, 2.3.1.85
   Acetyl-CoA + 20 H+ + 7 Malonyl CoA + 14 NADPH => 7 CO_2 + 8 CoA + 6 H_2O + Hexadecanoate (n-C16:0) + 14 NADP+  (cytosol)
   Genes: WP_055792760.1 or (WP_055790092.1 and WP_055792760.1) or (WP_055790092.1 and WP_055792146.1 and WP_055792760.1)